Glycerophospholipid metabolism in Shewanella piezotolerans WP3
Subsystem of KBase model GCF_000014885.1, a genome-scale metabolic model of Shewanella piezotolerans WP3. It holds 105 reactions and 18 genes.
The model file names no subsystems; reactions are grouped by the subsystem or pathway that their identifiers have in BiGG, VMH, KEGG or MetaCyc, so a group may be only a fragment of its pathway.

1. Lysophospholipase L1 (2-acylglycerophosphoethanolamine, n-C16:1) (periplasm), EC 3.1.1.5
   H2O + 1-Acyl-sn-glycero-3-phosphoethanolamine hexadec-9-enoyl <-> H+ + Glycerophosphoethanolamine + hexadecenoate  (cytosol)
   Genes: SWP_RS22515

2. Lysophospholipase L2 (2-acylglycerophosphoethanolamine, n-C12:0), EC 3.1.1.5
   H2O + 2-Acyl-sn-glycero-3-phosphoethanolamine dodecanoyl <-> H+ + Glycerophosphoethanolamine + ddca  (cytosol)
   Genes: SWP_RS22515

3. Lysophospholipase L1 (2-acylglycerophosphoethanolamine, n-C18:1) (periplasm), EC 3.1.1.5
   H2O + L-2-Lysophosphatidylethanolamine <-> H+ + Glycerophosphoethanolamine + octadecenoate  (cytosol)
   Genes: SWP_RS22515

4. Lysophospholipase L2 (2-acylglycerophosphoethanolamine, n-C16:0), EC 3.1.1.5
   H2O + 2-Acyl-sn-glycero-3-phosphoethanolamine (n-C16:0) <-> H+ + Palmitate + Glycerophosphoethanolamine  (cytosol)
   Genes: SWP_RS22515

5. Lysophospholipase L1 (2-acylglycerophosphotidate, n-C16:0) (periplasm), EC 3.1.1.5
   H2O + 1-hexadecanoyl-sn-glycerol 3-phosphate <-> 2 H+ + Glycerol-3-phosphate + Palmitate  (cytosol)
   Genes: SWP_RS22515

6. Lysophospholipase L2 (2-acylglycerophosphotidate, n-C12:0), EC 3.1.1.5
   H2O + 2-dodecanoyl-sn-glycerol 3-phosphate <-> 2 H+ + Glycerol-3-phosphate + ddca  (cytosol)
   Genes: SWP_RS22515

7. Lysophospholipase L1 (2-acylglycerophosphotidate, n-C12:0) (periplasm), EC 3.1.1.5
   H2O + 1-dodecanoyl-sn-glycerol 3-phosphate <-> H+ + Glycerol-3-phosphate + ddca  (cytosol)
   Genes: SWP_RS22515

8. Lysophospholipase L2 (2-acylglycerophosphotidate, n-C18:1), EC 3.1.1.5
   H2O + 2-octadec-11-enoyl-sn-glycerol 3-phosphate <-> 2 H+ + Glycerol-3-phosphate + octadecenoate  (cytosol)
   Genes: SWP_RS22515

9. Lysophospholipase L1 (2-acylglycerophosphotidate, n-C18:1) (periplasm), EC 3.1.1.5
   H2O + 1-octadec-11-enoyl-sn-glycerol 3-phosphate <-> 2 H+ + Glycerol-3-phosphate + octadecenoate  (cytosol)
   Genes: SWP_RS22515

10. sn-Glycerol-3-phosphate:NADP+ 2-oxidoreductase, EC 1.1.1.94
   NADP + Glycerol-3-phosphate <-> NADPH + H+ + Glycerone-phosphate  (cytosol)
   Genes: SWP_RS00395

11. sn-Glycerol-3-phosphate:NAD+ 2-oxidoreductase, EC 1.1.1.8, 1.1.1.94
   NAD + Glycerol-3-phosphate <-> NADH + H+ + Glycerone-phosphate  (cytosol)
   Genes: SWP_RS00395

12. sn-Glycerol-3-phosphate:(acceptor) 2-oxidoreductase, EC 1.1.5.3, 1.1.99.5
   FAD + H+ + Glycerol-3-phosphate <-> Glycerone-phosphate + FADH2  (cytosol)
   Genes: SWP_RS19250

13. glycerol-3-phosphate acyltransferase (C18:0), EC 2.3.1.15
   H+ + Glycerol-3-phosphate + Octadecanoyl-ACP -> ACP + 1-octadecanoyl-sn-glycerol 3-phosphate  (cytosol)
   Genes: SWP_RS21395 or (SWP_RS13660 and SWP_RS04915)

14. Lysophospholipase L1 (2-acylglycerophosphotidate, n-C18:0) (periplasm), EC 3.1.1.5
   H2O + 1-octadecanoyl-sn-glycerol 3-phosphate <-> H+ + Glycerol-3-phosphate + ocdca  (cytosol)
   Genes: SWP_RS22515

15. Phosphatidylglycerol synthase (n-C16:0), EC 2.7.8.5
   Glycerol-3-phosphate + CDP-1,2-dihexadecanoylglycerol <-> CMP + Phosphatidylglycerophosphate dihexadecanoyl  (cytosol)
   Genes: SWP_RS12605

16. phosphatidylglycerol phosphate phosphatase (n-C16:0), EC 3.1.3.27
   H2O + Phosphatidylglycerophosphate dihexadecanoyl -> Phosphate + H+ + Phosphatidylglycerol dihexadecanoyl  (cytosol)
   Genes: SWP_RS05945 or SWP_RS01700

17. Phosphatidylglycerol synthase (n-C18:1), EC 2.7.8.5
   Glycerol-3-phosphate + CDP-1,2-dioctadec-11-enoylglycerol <-> CMP + Phosphatidylglycerophosphate dioctadec-11-enoyl  (cytosol)
   Genes: SWP_RS12605

18. phosphatidylglycerol phosphate phosphatase (n-C18:1), EC 3.1.3.27
   H2O + Phosphatidylglycerophosphate dioctadec-11-enoyl -> Phosphate + H+ + Phosphatidylglycerol dioctadec-11-enoyl  (cytosol)
   Genes: SWP_RS05945 or SWP_RS01700

19. Lysophospholipase L2 (2-acylglycerophosphotidate, n-C18:0), EC 3.1.1.5
   H2O + 2-octadecanoyl-sn-glycerol 3-phosphate <-> 2 H+ + Glycerol-3-phosphate + ocdca  (cytosol)
   Genes: SWP_RS22515

20. Lysophospholipase L2 (2-acylglycerophosphotidate, n-C16:1), EC 3.1.1.5
   H2O + 2-hexadec-9-enoyl-sn-glycerol 3-phosphate <-> 2 H+ + Glycerol-3-phosphate + hexadecenoate  (cytosol)
   Genes: SWP_RS22515

21. glycerol-3-phosphate acyltransferase (C12:0), EC 2.3.1.15
   Glycerol-3-phosphate + Dodecanoyl-ACP -> ACP + 1-dodecanoyl-sn-glycerol 3-phosphate  (cytosol)
   Genes: SWP_RS21395 or (SWP_RS13660 and SWP_RS04915)

22. 1-tetradecanoyl-sn-glycerol 3-phosphate O-acyltransferase (n-C12:0), EC 2.3.1.51
   H+ + Dodecanoyl-ACP + 1-dodecanoyl-sn-glycerol 3-phosphate -> ACP + 1,2-didodecanoyl-sn-glycerol 3-phosphate  (cytosol)
   Genes: SWP_RS01555 and SWP_RS02525 and SWP_RS00955

23. CDP-diacylglycerol synthetase (n-C12:0), EC 2.7.7.41
   CTP + 1,2-didodecanoyl-sn-glycerol 3-phosphate <-> PPi + H+ + CDP-1,2-didodecanoylglycerol  (cytosol)
   Genes: SWP_RS15705

24. Phosphatidylserine syntase (n-C12:0), EC 2.7.8.8
   L-Serine + CDP-1,2-didodecanoylglycerol -> CMP + 2 H+ + phosphatidylserine didodecanoyl  (cytosol)
   Genes: SWP_RS11275

25. Phosphatidylserine decarboxylase (n-C12:0), EC 4.1.1.65
   2 H+ + phosphatidylserine didodecanoyl <-> CO2 + phosphatidylethanolamine didodecanoyl  (cytosol)
   Genes: SWP_RS03435

26. Phosphatidylglycerol synthase (n-C12:0), EC 2.7.8.5
   Glycerol-3-phosphate + CDP-1,2-didodecanoylglycerol <-> CMP + Phosphatidylglycerophosphate didodecanoyl  (cytosol)
   Genes: SWP_RS12605

27. phosphatidylglycerol phosphate phosphatase (n-C14:0), EC 3.1.3.27
   H2O + Phosphatidylglycerophosphate didodecanoyl -> Phosphate + H+ + Phosphatidylglycerol didodecanoyl  (cytosol)
   Genes: SWP_RS05945 or SWP_RS01700

28. diacylglycerol kinase (n-C12:0), EC 2.7.1.107
   ATP + 1,2-Diacyl-sn-glycerol didodecanoyl <-> ADP + 1,2-didodecanoyl-sn-glycerol 3-phosphate  (cytosol)
   Genes: SWP_RS13810

29. Phosphatidylglycerol synthase (n-C18:0), EC 2.7.8.5
   Glycerol-3-phosphate + CDP-1,2-dioctadecanoylglycerol <-> CMP + Phosphatidylglycerophosphate dioctadecanoyl  (cytosol)
   Genes: SWP_RS12605

30. phosphatidylglycerol phosphate phosphatase (n-C18:0), EC 3.1.3.27
   H2O + Phosphatidylglycerophosphate dioctadecanoyl -> Phosphate + H+ + Phosphatidylglycerol dioctadecanoyl  (cytosol)
   Genes: SWP_RS05945 or SWP_RS01700

31. Lysophospholipase L2 (2-acylglycerophosphotidate, n-C16:0), EC 3.1.1.5
   H2O + 2-hexadecanoyl-sn-glycerol 3-phosphate <-> 2 H+ + Glycerol-3-phosphate + Palmitate  (cytosol)
   Genes: SWP_RS22515

32. glycerol-3-phosphate acyltransferase (C14:0), EC 2.3.1.15
   Glycerol-3-phosphate + Myristoyl-ACP -> ACP + 1-tetradecanoyl-sn-glycerol 3-phosphate  (cytosol)
   Genes: SWP_RS21395 or (SWP_RS13660 and SWP_RS04915)

33. 1-tetradecanoyl-sn-glycerol 3-phosphate O-acyltransferase (n-C14:0), EC 2.3.1.51
   H+ + Myristoyl-ACP + 1-tetradecanoyl-sn-glycerol 3-phosphate -> ACP + 1,2-ditetradecanoyl-sn-glycerol 3-phosphate  (cytosol)
   Genes: SWP_RS01555 and SWP_RS02525 and SWP_RS00955

34. CDP-diacylglycerol synthetase (n-C14:0), EC 2.7.7.41
   CTP + 1,2-ditetradecanoyl-sn-glycerol 3-phosphate <-> PPi + H+ + CDP-1,2-ditetradecanoylglycerol  (cytosol)
   Genes: SWP_RS15705

35. Phosphatidylserine syntase (n-C14:0), EC 2.7.8.8
   L-Serine + CDP-1,2-ditetradecanoylglycerol -> CMP + 2 H+ + phosphatidylserine ditetradecanoyl  (cytosol)
   Genes: SWP_RS11275

36. Phosphatidylserine decarboxylase (n-C14:0), EC 4.1.1.65
   2 H+ + phosphatidylserine ditetradecanoyl <-> CO2 + phosphatidylethanolamine ditetradecanoyl  (cytosol)
   Genes: SWP_RS03435

37. Phosphatidylglycerol synthase (n-C14:0), EC 2.7.8.5
   Glycerol-3-phosphate + CDP-1,2-ditetradecanoylglycerol <-> CMP + Phosphatidylglycerophosphate ditetradecanoyl  (cytosol)
   Genes: SWP_RS12605

38. phosphatidylglycerol phosphate phosphatase (n-C14:0), EC 3.1.3.27
   H2O + Phosphatidylglycerophosphate ditetradecanoyl -> Phosphate + H+ + Phosphatidylglycerol ditetradecanoyl  (cytosol)
   Genes: SWP_RS05945 or SWP_RS01700

39. diacylglycerol kinase (n-C14:0), EC 2.7.1.107
   ATP + 1,2-Diacyl-sn-glycerol ditetradecanoyl <-> ADP + 1,2-ditetradecanoyl-sn-glycerol 3-phosphate  (cytosol)
   Genes: SWP_RS13810

40. Lysophospholipase L1 (2-acylglycerophosphotidate, n-C14:0) (periplasm), EC 3.1.1.5
   H2O + 1-tetradecanoyl-sn-glycerol 3-phosphate <-> H+ + Glycerol-3-phosphate + Myristic acid  (cytosol)
   Genes: SWP_RS22515

41. glycerol-3-phosphate acyltransferase (C18:1), EC 2.3.1.15
   2 H+ + Glycerol-3-phosphate + Octadecenoyl-ACP -> ACP + 1-octadec-11-enoyl-sn-glycerol 3-phosphate  (cytosol)
   Genes: SWP_RS21395 or (SWP_RS13660 and SWP_RS04915)

42. 1-octadec-7-enoyl-sn-glycerol 3-phosphate O-acyltransferase (n-C18:1), EC 2.3.1.51
   H+ + Octadecenoyl-ACP + 1-octadec-11-enoyl-sn-glycerol 3-phosphate -> ACP + 1,2-dioctadec-11-enoyl-sn-glycerol 3-phosphate  (cytosol)
   Genes: SWP_RS01555 and SWP_RS02525 and SWP_RS00955

43. diacylglycerol kinase (n-C18:1), EC 2.7.1.107
   ATP + 1,2-Diacyl-sn-glycerol dioctadec-11-enoyl <-> ADP + 1,2-dioctadec-11-enoyl-sn-glycerol 3-phosphate  (cytosol)
   Genes: SWP_RS13810

44. CDP-diacylglycerol synthetase (n-C18:1), EC 2.7.7.41
   CTP + 1,2-dioctadec-11-enoyl-sn-glycerol 3-phosphate <-> PPi + H+ + CDP-1,2-dioctadec-11-enoylglycerol  (cytosol)
   Genes: SWP_RS15705

45. Phosphatidylserine syntase (n-C18:1), EC 2.7.8.8
   L-Serine + CDP-1,2-dioctadec-11-enoylglycerol -> CMP + 2 H+ + phosphatidylserine dioctadec-11-enoyl  (cytosol)
   Genes: SWP_RS11275

46. Phosphatidylserine decarboxylase (n-C18:1), EC 4.1.1.65
   2 H+ + phosphatidylserine dioctadec-11-enoyl <-> CO2 + phosphatidylethanolamine dioctadec-11-enoyl  (cytosol)
   Genes: SWP_RS03435

47. Phosphatidylglycerol synthase (n-C14:1), EC 2.7.8.5
   Glycerol-3-phosphate + CDP-1,2-ditetradec-7-enoylglycerol <-> CMP + Phosphatidylglycerophosphate ditetradec-7-enoyl  (cytosol)
   Genes: SWP_RS12605

48. phosphatidylglycerol phosphate phosphatase (n-C14:1), EC 3.1.3.27
   H2O + Phosphatidylglycerophosphate ditetradec-7-enoyl -> Phosphate + H+ + Phosphatidylglycerol ditetradec-7-enoyl  (cytosol)
   Genes: SWP_RS05945 or SWP_RS01700

49. CTP:sn-glycerol-3-phosphate cytidylyltransferase, EC 2.7.7.39
   CTP + Glycerol-3-phosphate <-> PPi + CDPglycerol  (cytosol)
   Genes: SWP_RS22390

50. Lysophospholipase L2 (2-acylglycerophosphotidate, n-C14:0), EC 3.1.1.5
   H2O + 2-tetradecanoyl-sn-glycerol 3-phosphate <-> 2 H+ + Glycerol-3-phosphate + Myristic acid  (cytosol)
   Genes: SWP_RS22515

51. glycerol-3-phosphate acyltransferase (C14:1), EC 2.3.1.15
   2 H+ + Glycerol-3-phosphate + Tetradecenoyl-ACP -> ACP + 1-tetradec-7-enoyl-sn-glycerol 3-phosphate  (cytosol)
   Genes: SWP_RS21395 or (SWP_RS13660 and SWP_RS04915)

52. Lysophospholipase L1 (2-acylglycerophosphotidate, n-C14:1) (periplasm), EC 3.1.1.5
   H2O + 1-tetradec-7-enoyl-sn-glycerol 3-phosphate -> 2 H+ + Glycerol-3-phosphate + tetradecenoate  (cytosol)
   Genes: SWP_RS22515

53. glycerol-3-phosphate acyltransferase (C16:1), EC 2.3.1.15
   2 H+ + Glycerol-3-phosphate + Hexadecenoyl-ACP -> ACP + 1-hexadec-9-enoyl-sn-glycerol 3-phosphate  (cytosol)
   Genes: SWP_RS21395 or (SWP_RS04915 and SWP_RS13660)

54. 1-hexadec-7-enoyl-sn-glycerol 3-phosphate O-acyltransferase (n-C16:1), EC 2.3.1.51
   H+ + Hexadecenoyl-ACP + 1-hexadec-9-enoyl-sn-glycerol 3-phosphate -> ACP + 1,2-dihexadec-9-enoyl-sn-glycerol 3-phosphate  (cytosol)
   Genes: SWP_RS01555 and SWP_RS02525 and SWP_RS00955

55. CDP-diacylglycerol synthetase (n-C16:1), EC 2.7.7.41
   CTP + 1,2-dihexadec-9-enoyl-sn-glycerol 3-phosphate <-> PPi + H+ + CDP-1,2-dihexadec-9-enoylglycerol  (cytosol)
   Genes: SWP_RS15705

56. Phosphatidylserine syntase (n-C16:1), EC 2.7.8.8
   L-Serine + CDP-1,2-dihexadec-9-enoylglycerol -> CMP + 2 H+ + phosphatidylserine dihexadec-9-enoyl  (cytosol)
   Genes: SWP_RS11275

57. Phosphatidylserine decarboxylase (n-C16:1), EC 4.1.1.65
   2 H+ + phosphatidylserine dihexadec-9-enoyl <-> CO2 + phosphatidylethanolamine dihexadec-9enoyl  (cytosol)
   Genes: SWP_RS03435

58. Phosphatidylglycerol synthase (n-C16:1), EC 2.7.8.5
   Glycerol-3-phosphate + CDP-1,2-dihexadec-9-enoylglycerol <-> CMP + Phosphatidylglycerophosphate dihexadec-9-enoyl  (cytosol)
   Genes: SWP_RS12605

59. phosphatidylglycerol phosphate phosphatase (n-C16:1), EC 3.1.3.27
   H2O + Phosphatidylglycerophosphate dihexadec-9-enoyl -> Phosphate + H+ + Phosphatidylglycerol dihexadec-9-enoyl  (cytosol)
   Genes: SWP_RS05945 or SWP_RS01700

60. diacylglycerol kinase (n-C16:1), EC 2.7.1.107
   ATP + 1,2-Diacyl-sn-glycerol dihexadec-9-enoyl <-> ADP + 1,2-dihexadec-9-enoyl-sn-glycerol 3-phosphate  (cytosol)
   Genes: SWP_RS13810

61. Lysophospholipase L1 (2-acylglycerophosphotidate, n-C16:1) (periplasm), EC 3.1.1.5
   H2O + 1-hexadec-9-enoyl-sn-glycerol 3-phosphate <-> 2 H+ + Glycerol-3-phosphate + hexadecenoate  (cytosol)
   Genes: SWP_RS22515

62. glycerol-3-phosphate acyltransferase (C16:0), EC 2.3.1.15
   2 H+ + Glycerol-3-phosphate + Palmitoyl-ACP -> ACP + 1-hexadecanoyl-sn-glycerol 3-phosphate  (cytosol)
   Genes: SWP_RS21395 or (SWP_RS13660 and SWP_RS04915)

63. 1-hexadecanoyl-sn-glycerol 3-phosphate O-acyltransferase (n-C16:0), EC 2.3.1.51
   H+ + Palmitoyl-ACP + 1-hexadecanoyl-sn-glycerol 3-phosphate -> ACP + 1,2-dihexadecanoyl-sn-glycerol 3-phosphate  (cytosol)
   Genes: SWP_RS01555 and SWP_RS02525 and SWP_RS00955

64. diacylglycerol kinase (n-C16:0), EC 2.7.1.107
   ATP + 1,2-Diacyl-sn-glycerol dihexadecanoyl <-> ADP + 1,2-dihexadecanoyl-sn-glycerol 3-phosphate  (cytosol)
   Genes: SWP_RS13810

65. CDP-diacylglycerol synthetase (n-C16:0), EC 2.7.7.41
   CTP + 1,2-dihexadecanoyl-sn-glycerol 3-phosphate <-> PPi + H+ + CDP-1,2-dihexadecanoylglycerol  (cytosol)
   Genes: SWP_RS15705

66. Phosphatidylserine syntase (n-C16:0), EC 2.7.8.8
   L-Serine + CDP-1,2-dihexadecanoylglycerol -> CMP + 2 H+ + phosphatidylserine dihexadecanoyl  (cytosol)
   Genes: SWP_RS11275

67. Phosphatidylserine decarboxylase (n-C16:0), EC 4.1.1.65
   2 H+ + phosphatidylserine dihexadecanoyl <-> CO2 + phosphatidylethanolamine dihexadecanoyl  (cytosol)
   Genes: SWP_RS03435

68. Lysophospholipase L1 (2-acylglycerophosphoglycerol, n-C16:1) (periplasm), EC 3.1.1.5
   H2O + 1-Acyl-sn-glycero-3-phosphoglycerol hexadec-9-enoyl <-> H+ + Glycerophosphoglycerol + hexadecenoate  (cytosol)
   Genes: SWP_RS22515

69. Glycerophosphodiester phosphodiesterase (Glycerophosphoglycerol), EC 3.1.4.46
   H2O + Glycerophosphoglycerol -> H+ + Glycerol-3-phosphate + Glycerol  (cytosol)
   Genes: SWP_RS03420

70. Lysophospholipase L2 (2-acylglycerophosphoglycerol, n-C12:0), EC 3.1.1.5
   H2O + 2-Acyl-sn-glycero-3-phosphoglycerol dodecanoyl <-> H+ + ddca + Glycerophosphoglycerol  (cytosol)
   Genes: SWP_RS22515

71. Lysophospholipase L1 (2-acylglycerophosphoethanolamine, n-C12:0) (periplasm), EC 3.1.1.5
   H2O + 1-Acyl-sn-glycero-3-phosphoethanolamine dodecanoyl <-> H+ + Glycerophosphoethanolamine + ddca  (cytosol)
   Genes: SWP_RS22515

72. Lysophospholipase L2 (2-acylglycerophosphoethanolamine, n-C18:1), EC 3.1.1.5
   H2O + 2-Acyl-sn-glycero-3-phosphoethanolamine octadec-11-enoyl <-> H+ + Glycerophosphoethanolamine + octadecenoate  (cytosol)
   Genes: SWP_RS22515

73. Lysophospholipase L2 (2-acylglycerophosphoethanolamine, n-C14:0), EC 3.1.1.5
   H2O + 2-Acyl-sn-glycero-3-phosphoethanolamine tetradecanoyl <-> H+ + Glycerophosphoethanolamine + Myristic acid  (cytosol)
   Genes: SWP_RS22515

74. Lysophospholipase L2 (2-acylglycerophosphoethanolamine, n-C18:0), EC 3.1.1.5
   H2O + 2-Acyl-sn-glycero-3-phosphoethanolamine (n-C18:0) <-> H+ + Glycerophosphoethanolamine + ocdca  (cytosol)
   Genes: SWP_RS22515

75. Lysophospholipase L1 (2-acylglycerophosphoethanolamine, n-C14:0) (periplasm), EC 3.1.1.5
   H2O + 1-Acyl-sn-glycero-3-phosphoethanolamine tetradecanoyl <-> H+ + Glycerophosphoethanolamine + Myristic acid  (cytosol)
   Genes: SWP_RS22515

76. sn-Glycero-3-phosphoethanolamine glycerophosphohydrolase, EC 3.1.4.2, 3.1.4.46
   H2O + Glycerophosphoethanolamine -> H+ + Glycerol-3-phosphate + Aminoethanol  (cytosol)
   Genes: SWP_RS03420

77. Lysophospholipase L1 (2-acylglycerophosphoethanolamine, n-C16:0) (periplasm), EC 3.1.1.5
   H2O + 1-Acyl-sn-glycero-3-phosphoethanolamine hexadecanoyl <-> H+ + Palmitate + Glycerophosphoethanolamine  (cytosol)
   Genes: SWP_RS22515

78. Lysophospholipase L1 (2-acylglycerophosphoglycerol, n-C16:0) (periplasm), EC 3.1.1.5
   H2O + 1-Acyl-sn-glycero-3-phosphoglycerol hexadecanoyl <-> H+ + Palmitate + Glycerophosphoglycerol  (cytosol)
   Genes: SWP_RS22515

79. Lysophospholipase L2 (2-acylglycerophosphoglycerol, n-C16:0), EC 3.1.1.5
   H2O + 2-Acyl-sn-glycero-3-phosphoglycerol hexadecanoyl <-> H+ + Palmitate + Glycerophosphoglycerol  (cytosol)
   Genes: SWP_RS22515

80. Lysophospholipase L1 (2-acylglycerophosphoglycerol, n-C18:0) (periplasm), EC 3.1.1.5
   H2O + 1-Acyl-sn-glycero-3-phosphoglycerol octadecanoyl <-> H+ + ocdca + Glycerophosphoglycerol  (cytosol)
   Genes: SWP_RS22515

81. Lysophospholipase L2 (2-acylglycerophosphoglycerol, n-C18:0), EC 3.1.1.5
   H2O + 2-Acyl-sn-glycero-3-phosphoglycerol octadecanoyl <-> H+ + ocdca + Glycerophosphoglycerol  (cytosol)
   Genes: SWP_RS22515

82. Lysophospholipase L1 (2-acylglycerophosphoglycerol, n-C14:1) (periplasm), EC 3.1.1.5
   H2O + 1-Acyl-sn-glycero-3-phosphoglycerol tetradec-7-enoyl <-> H+ + Glycerophosphoglycerol + tetradecenoate  (cytosol)
   Genes: SWP_RS22515

83. Lysophospholipase L2 (2-acylglycerophosphoglycerol, n-C14:0), EC 3.1.1.5
   H2O + 2-Acyl-sn-glycero-3-phosphoglycerol tetradecanoyl <-> H+ + Glycerophosphoglycerol + Myristic acid  (cytosol)
   Genes: SWP_RS22515

84. Lysophospholipase L2 (2-acylglycerophosphoglycerol, n-C18:1), EC 3.1.1.5
   H2O + 2-Acyl-sn-glycero-3-phosphoglycerol octadec-11-enoyl <-> H+ + Glycerophosphoglycerol + octadecenoate  (cytosol)
   Genes: SWP_RS22515

85. Lysophospholipase L1 (2-acylglycerophosphoglycerol, n-C12:0) (periplasm), EC 3.1.1.5
   H2O + 1-Acyl-sn-glycero-3-phosphoglycerol dodecanoyl <-> H+ + ddca + Glycerophosphoglycerol  (cytosol)
   Genes: SWP_RS22515

86. Lysophospholipase L1 (2-acylglycerophosphoglycerol, n-C14:0) (periplasm), EC 3.1.1.5
   H2O + 1-Acyl-sn-glycero-3-phosphoglycerol tetradecanoyl <-> H+ + Glycerophosphoglycerol + Myristic acid  (cytosol)
   Genes: SWP_RS22515

87. Lysophospholipase L1 (2-acylglycerophosphoglycerol, n-C18:1) (periplasm), EC 3.1.1.5
   H2O + 1-Acyl-sn-glycero-3-phosphoglycerol octadec-11-enoyl <-> H+ + Glycerophosphoglycerol + octadecenoate  (cytosol)
   Genes: SWP_RS22515

88. Lysophospholipase L2 (2-acylglycerophosphoglycerol, n-C16:1), EC 3.1.1.5
   H2O + 2-Acyl-sn-glycero-3-phosphoglycerol hexadec-9-enoyl <-> H+ + Glycerophosphoglycerol + hexadecenoate  (cytosol)
   Genes: SWP_RS22515

89. Lysophospholipase L2 (2-acylglycerophosphoethanolamine, n-C16:1), EC 3.1.1.5
   H2O + 2-Acyl-sn-glycero-3-phosphoethanolamine hexadec-9-enoyl <-> H+ + Glycerophosphoethanolamine + hexadecenoate  (cytosol)
   Genes: SWP_RS22515

90. Lysophospholipase L1 (2-acylglycerophosphoethanolamine, n-C14:1) (periplasm), EC 3.1.1.5
   H2O + 1-Acyl-sn-glycero-3-phosphoethanolamine tetradec-7-enoyl <-> H+ + Glycerophosphoethanolamine + tetradecenoate  (cytosol)
   Genes: SWP_RS22515

91. 1-tetradec-7-enoyl-sn-glycerol 3-phosphate O-acyltransferase (n-C14:1), EC 2.3.1.51
   H+ + Tetradecenoyl-ACP + 1-tetradec-7-enoyl-sn-glycerol 3-phosphate -> ACP + 1,2-ditetradec-7-enoyl-sn-glycerol 3-phosphate  (cytosol)
   Genes: SWP_RS01555 and SWP_RS02525 and SWP_RS00955

92. diacylglycerol kinase (n-C14:1), EC 2.7.1.107
   ATP + 1,2-Diacyl-sn-glycerol ditetradec-7-enoyl <-> ADP + 1,2-ditetradec-7-enoyl-sn-glycerol 3-phosphate  (cytosol)
   Genes: SWP_RS13810

93. CDP-diacylglycerol synthetase (n-C14:1), EC 2.7.7.41
   CTP + 1,2-ditetradec-7-enoyl-sn-glycerol 3-phosphate <-> PPi + H+ + CDP-1,2-ditetradec-7-enoylglycerol  (cytosol)
   Genes: SWP_RS15705

94. Phosphatidylserine syntase (n-C14:1), EC 2.7.8.8
   L-Serine + CDP-1,2-ditetradec-7-enoylglycerol -> CMP + 2 H+ + phosphatidylserine ditetradec-7-enoyl  (cytosol)
   Genes: SWP_RS11275

95. Phosphatidylserine decarboxylase (n-C14:1), EC 4.1.1.65
   2 H+ + phosphatidylserine ditetradec-7-enoyl <-> CO2 + phosphatidylethanolamine ditetradec-7-enoyl  (cytosol)
   Genes: SWP_RS03435

96. 1-octadecanoyl-sn-glycerol 3-phosphate O-acyltransferase (n-C18:0), EC 2.3.1.51
   2 H+ + Octadecanoyl-ACP + 1-octadecanoyl-sn-glycerol 3-phosphate -> ACP + 1,2-dioctadecanoyl-sn-glycerol 3-phosphate  (cytosol)
   Genes: SWP_RS01555 and SWP_RS02525 and SWP_RS00955

97. CDP-diacylglycerol synthetase (n-C18:0), EC 2.7.7.41
   CTP + 1,2-dioctadecanoyl-sn-glycerol 3-phosphate <-> PPi + H+ + CDP-1,2-dioctadecanoylglycerol  (cytosol)
   Genes: SWP_RS15705

98. Phosphatidylserine syntase (n-C18:0), EC 2.7.8.8
   L-Serine + CDP-1,2-dioctadecanoylglycerol -> CMP + 2 H+ + phosphatidylserine dioctadecanoyl  (cytosol)
   Genes: SWP_RS11275

99. Phosphatidylserine decarboxylase (n-C18:0), EC 4.1.1.65
   2 H+ + phosphatidylserine dioctadecanoyl <-> CO2 + phosphatidylethanolamine dioctadecanoyl  (cytosol)
   Genes: SWP_RS03435

100. diacylglycerol kinase (n-C18:0), EC 2.7.1.107
   ATP + 1,2-Diacyl-sn-glycerol dioctadecanoyl <-> ADP + 1,2-dioctadecanoyl-sn-glycerol 3-phosphate  (cytosol)
   Genes: SWP_RS13810

101. sn-Glycero-3-phosphocholine glycerophosphohydrolase, EC 3.1.4.2, 3.1.4.46
   H2O + Glycerophosphocholine -> H+ + Glycerol-3-phosphate + Choline  (cytosol)
   Genes: SWP_RS03420

102. Lysophospholipase L2 (2-acylglycerophosphoglycerol, n-C14:1), EC 3.1.1.5
   H2O + 2-Acyl-sn-glycero-3-phosphoglycerol tetradec-7-enoyl -> H+ + Glycerophosphoglycerol + tetradecenoate  (cytosol)
   Genes: SWP_RS22515

103. Lysophospholipase L2 (2-acylglycerophosphoethanolamine, n-C14:1), EC 3.1.1.5
   H2O + 2-Acyl-sn-glycero-3-phosphoethanolamine tetradec-7-enoyl -> H+ + Glycerophosphoethanolamine + tetradecenoate  (cytosol)
   Genes: SWP_RS22515

104. Lysophospholipase L1 (2-acylglycerophosphoethanolamine, n-C18:0) (periplasm), EC 3.1.1.5
   H2O + H+ + L-2-Lysophosphatidylethanolamine -> Glycerophosphoethanolamine + ocdca  (cytosol)
   Genes: SWP_RS22515

105. Lysophospholipase L2 (2-acylglycerophosphotidate, n-C14:1), EC 3.1.1.5
   H2O + 2-tetradec-7-enoyl-sn-glycerol 3-phosphate -> 2 H+ + Glycerol-3-phosphate + tetradecenoate  (cytosol)
   Genes: SWP_RS22515

Genes: SWP_RS22515, SWP_RS01555, SWP_RS02525, SWP_RS00955, SWP_RS13810, SWP_RS15705, SWP_RS11275, SWP_RS03420, SWP_RS03435, SWP_RS05945, SWP_RS01700, SWP_RS00395, SWP_RS21395, SWP_RS13660, SWP_RS04915, SWP_RS12605, SWP_RS19250, SWP_RS22390